AGORA2 Faecalibacterium prausnitzii M21 2: Vitamin B2 metabolism
Organism: Faecalibacterium prausnitzii M21 2
12 reactions and 11 genes.

- D-ribulose 5-phosphate(2-) => 3,4-dihydroxy-2-butanone 4-phosphate + Formate + H+ in the cytosol. 3,4-Dihydroxy-2-butanone-4-phosphate synthase (EC 4.1.99.12), encoded by 411485.1.198_6.peg.
- 4-(1-D-Ribitylamino)-5-aminouracil + 3,4-dihydroxy-2-butanone 4-phosphate => 6,7-Dimethyl-8-(1-D-ribityl)lumazine + 2 H2O + phosphate in the cytosol. riboflavin synthase (EC 2.5.1.9), encoded by 411485.1.199_8.peg.
- 2 6,7-Dimethyl-8-(1-D-ribityl)lumazine => 4-(1-D-Ribitylamino)-5-aminouracil + Riboflavin in the cytosol. riboflavin synthase (EC 2.5.1.9), encoded by 411485.1.197_10.peg.
- ATP + Riboflavin => ADP + FMN + H+ in the cytosol. Riboflavin Kinase (EC 2.7.1.26), encoded by 411485.1.914_17_19.peg.
- ATP + FMN + H+ => FAD + Diphosphate in the cytosol. FMN Adenylyltransferase (EC 2.7.7.2), encoded by 411485.1.914_17_19.peg.
- GTP + 3 H2O => 2,5-Diamino-6-hydroxy-4-(5-phosphoribosylamino)-pyrimidine + Formate + 2 H+ + Diphosphate in the cytosol. GTP cyclohydrolase II (EC 3.5.4.25), encoded by 411485.1.198_6.peg.
- 2,5-Diamino-6-hydroxy-4-(5-phosphoribosylamino)-pyrimidine + H2O + H+ => 5-Amino-6-(5-phosphoribosylamino)uracil + Ammonium in the cytosol. diaminohydroxyphosphoribosylaminopyrimidine deaminase (EC 3.5.4.26), encoded by g.1374.peg.1878 and g.1374.peg.1878.
- 5-Amino-6-(5-phosphoribosylamino)uracil + H+ + NADPH => 5-Amino-6-(5-phosphoribitylamino)uracil + NADP+ in the cytosol. 5-amino-6-(5-phosphoribosylamino)uracil reductase (EC 1.1.1.193), encoded by 411485.1.196_2_5.peg.
- GTP + 3 H2O => 2,5-Diamino-6-(ribosylamino)-4-(3H)-pyrimidinone 5-phosphate + Formate + 2 H+ + Diphosphate in the cytosol. GTP cyclohydrolase II (25drapp) (EC 3.5.4.25), encoded by 411485.10.peg.198.
- 2,5-Diamino-6-(ribosylamino)-4-(3H)-pyrimidinone 5-phosphate + H2O + H+ => 5-Amino-6-(5-phosphoribosylamino)uracil + Ammonium in the cytosol. diaminohydroxyphosphoribosylaminopryrimidine deaminase (25drapp) (EC 3.5.4.26), encoded by 411485.1.196_2_5.peg.
- ATP + GTP => AMP + Guanosine 3-diphosphate 5-triphosphate + H+ in the cytosol. GTP diphosphokinase (EC 2.7.6.5), encoded by g.1374.peg.1522.
- H2O + NMN => phosphate + N-Ribosylnicotinamide in the cytosol. 5-Nucleotidase (dTMP) (EC 3.1.3.35, 3.1.3.5, 3.1.3.89), encoded by g.1374.peg.1034 or g.1374.peg.1573 or g.1374.peg.2215.

Genes: 411485.1.196_2_5.peg, 411485.1.198_6.peg, g.1374.peg.1878, 411485.1.914_17_19.peg, 411485.10.peg.198, g.1374.peg.1522, g.1374.peg.1034, g.1374.peg.1573, g.1374.peg.2215, 411485.1.199_8.peg, 411485.1.197_10.peg